MegaModel for ASV00007 from 2 GCFs (ModelSEED/ProjectNotebooks): Inorganic Ion Transport and Metabolism
Organism: Akkermansia muciniphila ATCC BAA-835
7 reactions.
The model file names no subsystems; reactions are grouped by the subsystem or pathway that their identifiers have in BiGG, VMH, KEGG or MetaCyc, so a group may be only a fragment of its pathway.

- Fe2+ [periplasm] + ATP [cytosol] + H2O [cytosol] → Fe2+ [cytosol] + ADP [cytosol] + H+ [cytosol] + phosphate [cytosol]. iron (II) transport via ABC system, periplasmatic, no gene assigned.
- Fe3+ [periplasm] + ATP [cytosol] + H2O [cytosol] → Fe3+ [cytosol] + ADP [cytosol] + H+ [cytosol] + phosphate [cytosol]. iron (III) transport via ABC system, periplasmatic (EC 3.6.3.30), no gene assigned.
- Ferrichrome [periplasm] + ATP [cytosol] + H2O [cytosol] → Ferrichrome [cytosol] + ADP [cytosol] + H+ [cytosol] + phosphate [cytosol]. Ferrichrome transport via ABC module, periplasmatic (EC 3.6.3.34), no gene assigned.
- Hg2+ [cytosol] + ATP [cytosol] + H2O [cytosol] → Hg2+ [periplasm] + ADP [cytosol] + H+ [cytosol] + phosphate [cytosol]. Mercury (Hg+2) ABC transporter, periplasmatic, no gene assigned.
- H+ [periplasm] + potassium [cytosol] → H+ [cytosol] + potassium [periplasm]. potassium proton antiporter irreversible, periplasmatic, no gene assigned.
- sulfate [periplasm] + H+ [periplasm] ⇌ sulfate [cytosol] + H+ [cytosol]. sulfate transport in via proton symport, periplasmatic, no gene assigned.
- ATP [cytosol] + H2O [cytosol] + Zinc [periplasm] → Zinc [cytosol] + ADP [cytosol] + H+ [cytosol] + phosphate [cytosol]. zinc transport via ABC system, periplasmatic (EC 3.6.3.5), no gene assigned.